One subsystem of Bacteroides_thetaiotaomicron_VPI_5482.mat&Lactobacillus_plantarum_JDM1.mat (Aruldoss-Immanuel/Community_model), a genome-scale metabolic model of Bacteroides thetaiotaomicron: 24 reactions and 24 genes.

reaction | equation | compartment | EC | gene rule | PMID
3-deoxy-D-arabino-heptulosonate 7-phosphate synthetase | D-Erythrose 4-phosphate + H2O + Phosphoenolpyruvate → 2-Dehydro-3-deoxy-D-arabino-heptonate 7-phosphate + phosphate | c org1 | - | 6666666.58896.peg.4191_org1 | -
3-dehydroquinate synthase | 2-Dehydro-3-deoxy-D-arabino-heptonate 7-phosphate → 3-Dehydroquinate + phosphate | c org1 | - | 6666666.58896.peg.4233_org1 | -
3-dehydroquinate dehydratase, irreversible | 3-Dehydroquinate → 3-Dehydroshikimate + H2O | c org1 | - | 6666666.58896.peg.3035_org1 | -
shikimate dehydrogenase | 3-Dehydroshikimate + H+ + NADPH ⇌ NADP+ + Shikimate | c org1 | - | 6666666.58896.peg.4495_org1 | -
shikimate kinase | ATP + Shikimate → ADP + H+ + Shikimate 5-phosphate | c org1 | - | 226186.12.peg.3461_org1 | -
3-phosphoshikimate 1-carboxyvinyltransferase | Phosphoenolpyruvate + Shikimate 5-phosphate ⇌ 5-O-(1-Carboxyvinyl)-3-phosphoshikimate + phosphate | c org1 | - | 226186.12.peg.2250_org1 | -
chorismate synthase | 5-O-(1-Carboxyvinyl)-3-phosphoshikimate → chorismate + phosphate | c org1 | - | 6666666.58896.peg.2241_org1 | -
chorismate mutase | chorismate → Prephenate | c org1 | - | 6666666.58896.peg.4191_org1 | -
L-arogenate:2-oxoglutarate aminotransferase | L-Arogenate + Oxaloacetate ⇌ L-aspartate(1-) + Prephenate | c org1 | - | 226186.12.peg.4001_org1 | -
prephenate dehydratase | H+ + Prephenate → CO2 + H2O + keto-phenylpyruvate | c org1 | - | 6666666.58896.peg.4193_org1 | -
indolepyruvate ferredoxin oxidoreductase (phenylpyvurate) | CoA + Oxidized ferredoxin + H+ + keto-phenylpyruvate ⇌ CO2 + Reduced ferredoxin + phenylacetyl-CoA(4-) | c org1 | - | - | -
phenylacetate-CoA ligase | ATP + CoA + phenylacetate ⇌ AMP + phenylacetyl-CoA(4-) + Diphosphate | c org1 | - | - | -
Phenylalanine Transaminase | 2-Oxoglutarate + L-phenylalanine ⇌ L-glutamate(1-) + keto-phenylpyruvate | c org1 | - | 226186.12.peg.200_org1 | -
3-deoxy-D-arabino-heptulosonate 7-phosphate synthetase | D-Erythrose 4-phosphate + H2O + Phosphoenolpyruvate → 2-Dehydro-3-deoxy-D-arabino-heptonate 7-phosphate + phosphate | c org2 | - | 644042.15.peg.912_org2 | -
3-dehydroquinate synthase | 2-Dehydro-3-deoxy-D-arabino-heptonate 7-phosphate → 3-Dehydroquinate + phosphate | c org2 | - | 644042.15.peg.913_org2 | -
3-dehydroquinate dehydratase, irreversible | 3-Dehydroquinate → 3-Dehydroshikimate + H2O | c org2 | - | 644042.15.peg.2884_org2 or 644042.15.peg.2321_org2 | -
shikimate dehydrogenase | 3-Dehydroshikimate + H+ + NADPH ⇌ NADP+ + Shikimate | c org2 | - | 644042.15.peg.2889_org2 or 644042.15.peg.2885_org2 or 644042.15.peg.911_org2 or 644042.15.peg.2888_org2 | -
shikimate kinase | ATP + Shikimate → ADP + H+ + Shikimate 5-phosphate | c org2 | - | 644042.15.peg.1739_org2 | -
3-phosphoshikimate 1-carboxyvinyltransferase | Phosphoenolpyruvate + Shikimate 5-phosphate ⇌ 5-O-(1-Carboxyvinyl)-3-phosphoshikimate + phosphate | c org2 | - | 644042.15.peg.1741_org2 | -
chorismate synthase | 5-O-(1-Carboxyvinyl)-3-phosphoshikimate → chorismate + phosphate | c org2 | - | 644042.15.peg.1743_org2 | -
chorismate mutase | chorismate → Prephenate | c org2 | - | 644042.15.peg.1744_org2 | -
L-arogenate:2-oxoglutarate aminotransferase | L-Arogenate + Oxaloacetate ⇌ L-aspartate(1-) + Prephenate | c org2 | - | 644042.15.peg.2115_org2 | -
prephenate dehydratase | H+ + Prephenate → CO2 + H2O + keto-phenylpyruvate | c org2 | - | 644042.15.peg.1744_org2 | -
Phenylalanine Transaminase | 2-Oxoglutarate + L-phenylalanine ⇌ L-glutamate(1-) + keto-phenylpyruvate | c org2 | - | 644042.3.peg.2069_org2 | -

Genes: 6666666.58896.peg.4191_org1, 6666666.58896.peg.2241_org1, 6666666.58896.peg.4233_org1, 6666666.58896.peg.3035_org1, 226186.12.peg.4001_org1, 226186.12.peg.200_org1, 6666666.58896.peg.4193_org1, 226186.12.peg.2250_org1, 6666666.58896.peg.4495_org1, 226186.12.peg.3461_org1, 644042.15.peg.1744_org2, 644042.15.peg.1743_org2, 644042.15.peg.912_org2, 644042.15.peg.913_org2, 644042.15.peg.2884_org2, 644042.15.peg.2321_org2, 644042.15.peg.2115_org2, 644042.3.peg.2069_org2, 644042.15.peg.1741_org2, 644042.15.peg.2889_org2, 644042.15.peg.2885_org2, 644042.15.peg.911_org2, 644042.15.peg.2888_org2, 644042.15.peg.1739_org2

Subsystem: Phenylalanine metabolism